starch biosynthesis in an organism or community that the file does not name
Subsystem of MGYG000313469.gff (ParkinsonLab/ChickenGIT_modeling), a genome-scale metabolic model of an organism or community that the file does not name. It holds 14 reactions and 6 genes.

1. ATP:alpha-D-glucose-1-phosphate adenylyltransferase, EC 2.7.7.27
   ATP + Glucose-1-phosphate <=> PPi + ADPglucose  (cytosol)
   Genes: MGYG000313469_25_17814_16738

2. glycogen synthase (ADPGlc), EC 2.4.1.21
   ADPglucose + glycogen(n-1) => ADP + Glycogen  (cytosol)
   Genes: MGYG000313469_25_15253_13853

3. 1,4-alpha-glucan branching enzyme, EC 2.4.1.18
   Amylose <=> Glycogen  (cytosol)
   Genes: MGYG000313469_25_19788_17860

4. alpha-D-Glucose 1-phosphate 1,6-phosphomutase, EC 5.4.2.2, 2.7.5.1
   Glucose-1-phosphate <=> D-glucose-6-phosphate  (cytosol)
   Genes: MGYG000313469_3_18709_17156

5. D-glucose-6-phosphate aldose-ketose-isomerase, EC 5.3.1.9
   D-glucose-6-phosphate <=> D-fructose-6-phosphate  (cytosol)
   Genes: MGYG000313469_19_16367_15084

6. beta-D-Glucose 6-phosphate ketol-isomerase, EC 5.3.1.9
   beta-D-Glucose 6-phosphate <=> D-fructose-6-phosphate  (cytosol)
   Genes: MGYG000313469_19_16367_15084

7. alpha-D-Glucose 6-phosphate ketol-isomerase, EC 5.3.1.9
   D-glucose-6-phosphate <=> beta-D-Glucose 6-phosphate  (cytosol)
   Genes: MGYG000313469_19_16367_15084

8. alpha-D-glucose 1,6-phosphomutase, EC 5.4.2.2, 2.7.5.1
   Glucose-1-phosphate <=> beta-D-Glucose 6-phosphate  (cytosol)
   Genes: MGYG000313469_3_18709_17156

9. D-Ribose 1,5-phosphomutase, EC 5.4.2.7, 2.7.5.6
   Ribose 1-phosphate <=> ribose-5-phosphate  (cytosol)
   Genes: MGYG000313469_3_18709_17156 or MGYG000313469_51_6420_7592

10. alpha-D-Hexose 1-phosphate 1,6-phosphomutase, EC 5.4.2.2, 2.7.5.1
   alpha-D-Hexose 1-phosphate <=> alpha-D-Hexose 6-phosphate  (cytosol)
   Genes: MGYG000313469_3_18709_17156

11. 1,4-alpha-glucan branching enzyme (glycogen -> bglycogen), EC 2.4.1.18
   branching glycogen => Glycogen  (cytosol)
   Genes: MGYG000313469_25_19788_17860

12. D-Ribose 1,5-phosphomutase, EC 5.4.2.7, 2.7.5.6
   Ribose 1-phosphate <=> alpha-D-Ribose 5-phosphate  (cytosol)
   Genes: MGYG000313469_3_18709_17156 or MGYG000313469_51_6420_7592

13. alpha-D-Glucose 6-phosphate ketol-isomerase, EC 5.3.1.9
   6-O-phosphonato-alpha-D-glucopyranose <=> 6-O-phosphonato-beta-D-fructofuranose  (cytosol)
   Genes: MGYG000313469_19_16367_15084

14. rxn90051_c0, EC 2.4.1.21
   H2O + 4 ATP + 4 Glucose-1-phosphate => 4 ADP + 4 PPi + glycogen(n-1)  (cytosol)
   Genes: MGYG000313469_25_15253_13853

Genes: MGYG000313469_19_16367_15084, MGYG000313469_25_17814_16738, MGYG000313469_3_18709_17156, MGYG000313469_51_6420_7592, MGYG000313469_25_19788_17860, MGYG000313469_25_15253_13853